De Novo Triacylglycerol Biosynthesis TG(8:0/19:0/a-13:0) (SMP0102873, PW103913)

Organism: Mus musculus
Category: Metabolic
Propagated by homology from PW038190

Description
A triglyceride (TG, triacylglycerol, TAG, or triacylglyceride) is an ester derived from glycerol and three fatty acids. Triglycerides are the main constituents of body fat in humans and other animals, as well as vegetable fat. They are also present in the blood to enable the bidirectional transference of adipose fat and blood glucose from the liver, and are a major component of human skin oils (Wikipedia). De novo biosynthesis of triglycerides is also known as the phosphatidic acid pathway, and it is mainly associated with the liver and adipose tissue. All membrane-localized enzymes are coloured dark green in the image. First, dihydroxyacetone phosphate (or glycerone phosphate) from glycolysis is used by the cytosolic enzyme glycerol-3-phosphate dehydrogenase [NAD(+)] to synthesize sn-glycerol 3-phosphate. Second, the mitochondrial outer membrane enzyme glycerol-3-phosphate acyltransferase esterifies an acyl-group to the sn-1 position of sn-glycerol 3-phosphate to form 1-acyl-sn-glycerol 3-phosphate (lysophosphatidic acid or LPA). The next three steps are localized to the endoplasmic reticulum membrane. The enzyme 1-acyl-sn-glycerol-3-phosphate acyltransferase converts LPA into phosphatidic acid (1,2-diacyl-sn-glycerol 3-phosphate) by esterifying an acyl-group to the sn-2 position of the glycerol backbone. Next, magnesium-dependent phosphatidate phosphatase catalyzes the conversion of phosphatidic acid into diacylglycerol. Last, the enzyme diacylglycerol O-acyltransferase synthesizes triacylglycerol from diacylglycerol and a fatty acyl-CoA.

Steps
1. NADH + Dihydroxyacetone phosphate + Hydrogen Ion => NAD + Glycerol 3-phosphate; catalyst: Glycerol-3-phosphate dehydrogenase [NAD(+)], cytoplasmic (Gpd1)
2. Octanoyl-CoA + Glycerol 3-phosphate => Coenzyme A + LPA(8:0/0:0); catalyst: Glycerol-3-phosphate acyltransferase 1, mitochondrial (Gpam)
3. Transport: LPA(8:0/0:0) [Mitochondrial Outer Membrane] => LPA(8:0/0:0) [Endoplasmic Reticulum Membrane]
4. LPA(8:0/0:0) + Nonadecanoyl-CoA => Coenzyme A + PA(8:0/19:0); catalyst: 1-acyl-sn-glycerol-3-phosphate acyltransferase beta (Agpat2)
5. Water + PA(8:0/19:0) => DG(8:0/19:0/0:0) + Phosphate; catalyst: Phosphatidate phosphatase LPIN1 (Lpin1)
6. Anteisotridecanoyl-CoA + DG(8:0/19:0/0:0) => Coenzyme A + TG(8:0/19:0/a-13:0); catalyst: Diacylglycerol O-acyltransferase 1 (Dgat1)

Linked pathways
Glycolysis via Dihydroxyacetone phosphate

Proteins
Diacylglycerol O-acyltransferase 1 (Dgat1, Q9Z2A7); Glycerol-3-phosphate acyltransferase 1, mitochondrial (Gpam, Q61586); Phosphatidate phosphatase LPIN1 (Lpin1, Q91ZP3); 1-acyl-sn-glycerol-3-phosphate acyltransferase beta (Agpat2, Q8K3K7); Glycerol-3-phosphate dehydrogenase [NAD(+)], cytoplasmic (Gpd1, P13707)

Metabolites
Anteisotridecanoyl-CoA; Coenzyme A; DG(8:0/19:0/0:0); Dihydroxyacetone phosphate; Glycerol 3-phosphate; Hydrogen Ion; LPA(8:0/0:0); NAD; NADH; Nonadecanoyl-CoA; Octanoyl-CoA; PA(8:0/19:0); Phosphate; TG(8:0/19:0/a-13:0); Water

References
PMID 8944226